Glycosphingolipid biosynthesis-globo series in Homo sapiens
Subsystem of blankName (saracardoso/Metabolic_Models), a genome-scale metabolic model of Homo sapiens. It holds 10 reactions and 13 genes.

1. MAR00806, EC 2.4.1.79
   globotriaosylceramide + UDP-N-acetyl-D-galactosamine → globoside + H+ + UDP  (lysosome)
   Genes: B3GALNT1 Closed in the default model.

2. MAR00801, EC 2.4.1.228
   LacCer pool + UDP-galactose → globotriaosylceramide + H+ + UDP  (cytosol)
   Genes: A4GALT

3. MAR00803, EC 3.2.1.22
   globotriaosylceramide + H2O → galactose + LacCer pool  (cytosol)
   Genes: GLA

4. MAR00805, EC 2.4.1.79
   globotriaosylceramide + UDP-N-acetyl-D-galactosamine → globoside + H+ + UDP  (cytosol)
   Genes: B3GALNT1 Closed in the default model.

5. MAR00807, EC 3.2.1.52
   globoside + H2O → globotriaosylceramide + N-acetylgalactosamine  (cytosol)
   Genes: HEXB or HEXD or HEXA

6. MAR00809, EC 2.4.1.-
   globoside + UDP-galactose → galactosylgloboside + H+ + UDP  (cytosol)
   Genes: B3GALT5

7. MAR00812, EC 2.4.99.4
   CMP-N-acetylneuraminate + galactosylgloboside → CMP + monosialylgalactosylgloboside  (cytosol)
   Genes: ST3GAL1 or ST3GAL4 or ST3GAL2

8. MAR00814, EC 2.4.99.8
   monosialylgalactosylgloboside + UDP-N-acetyl-D-galactosamine → H+ + UDP + V3(NeuAc)2-Gb5Cer  (cytosol)
   Genes: ST8SIA1

9. MAR00810, EC 2.4.1.88
   globoside + UDP-N-acetyl-D-galactosamine → H+ + IV3GalNAca-Gb4Cer + UDP  (cytosol)
   Genes: GBGT1

10. MAR00811, EC 3.2.1.49
   H2O + IV3GalNAca-Gb4Cer → globoside + N-acetylgalactosamine  (cytosol)
   Genes: NAGA

Genes: A4GALT, GLA, B3GALNT1, HEXB, HEXD, HEXA, B3GALT5, GBGT1, NAGA, ST3GAL1, ST3GAL4, ST3GAL2, ST8SIA1